blankName (saracardoso/Metabolic_Models): Glycolysis / Gluconeogenesis
Organism: Homo sapiens
40 reactions and 81 genes.

reaction | equation | compartment | EC | gene rule | PMID
MAR03905 | ethanol + NAD+ => acetaldehyde + H+ + NADH | cytosol | 1.1.1.1, 1.1.1.71 | ADHFE1 or ADH6 or PTGR3 or ADH1A or ADH7 or ADH1B or ADH5 or ADH4 or ADH1C | 10868354, 12491384, 12818203, 14674758, 15289102, 15299346, 15327949, 15682493, 15713978 Closed in the default model.
MAR04283 | acetaldehyde + H2O + NADP+ => acetate + 2 H+ + NADPH | cytosol | 1.2.1.5 | ALDH3B1 or ALDH3A1 or ALDH3B2 or ALDH1A3 | 16411662, 2060039, 7779080, 8155713, 8605195, 9228057 Closed in the default model.
MAR04097 | acetate + ATP + CoA => acetyl-CoA + AMP + PPi | cytosol | 6.2.1.1 | ACSS2 | 10843999, 11150295, 2884217, 4737256, 5995 Closed in the default model.
MAR04133 | acetate + ATP + H+ => acetyl adenylate + PPi | cytosol | 6.2.1.1 | ACSS2 | 10843999, 14086739, 238571, 2901103 Closed in the default model.
MAR04108 | acetyl adenylate + CoA => acetyl-CoA + AMP + H+ | cytosol | 6.2.1.1 | ACSS2 | 10843999, 14086739, 238571, 2901103 Closed in the default model.
MAR03907 | ethanol + NADP+ => acetaldehyde + H+ + NADPH | cytosol | 1.1.1.2 | AKR1A1 | -
MAR04137 | CoA + NAD+ + pyruvate => acetyl-CoA + CO2 + NADH | mitochondria | 1.2.4.1, 2.3.1.12, 1.8.1.4, 1.2.1.51 | DLD and PDHX and (PDHA1 or PDHA2) and DLAT and PDHB | 11079566, 2643922, 8548923, 2249846
MAR04281 | H+ + NADH + pyruvate <=> L-lactate + NAD+ | peroxisome | 1.1.1.27 | LDHB or LDHA or UEVLD or LDHC or LDHAL6A or LDHAL6B | 12042361, 17045662, 7449128, 9927705
MAR08357 | acetaldehyde + H2O + NAD+ => acetate + 2 H+ + NADH | mitochondria | 1.2.1.3 | ALDH3A2 or ALDH2 or ALDH1B1 or ALDH9A1 or ALDH7A1 | - Closed in the default model.
MAR04099 | acetate + ATP + CoA => acetyl-CoA + AMP + PPi | mitochondria | 6.2.1.1 | ACSS3 or ACSS1 | 10843999, 11150295, 2884217, 4737256, 5995 Closed in the default model.
MAR04360 | H2O + methylglyoxal + NADP+ => 2 H+ + NADPH + pyruvate | cytosol | 1.2.1.49 | PTGR3 | 20958, 4383524, 4391087, 6014, 7107625, 7107626, 7144586, 7763257, 7993370 Closed in the default model.
MAR04388 | H+ + NADH + pyruvate => L-lactate + NAD+ | cytosol | 1.1.1.27 | LDHB or LDHA or UEVLD or LDHC or LDHAL6A or LDHAL6B | 12042361, 17045662, 7449128, 9927705 Closed in the default model.
MAR04363 | 2-phospho-D-glycerate <=> H2O + PEP | cytosol | 4.2.1.11 | ENO1 or ENO3 or ENO2 | 3536714, 7357031
MAR04358 | ADP + H+ + PEP => ATP + pyruvate | cytosol | 2.7.1.40 | PKM or TMEM54 or PKLR or HCN3 | 1009117, 7154942 Closed in the default model.
MAR04365 | 2-phospho-D-glycerate => 3-phospho-D-glycerate | cytosol | 5.4.2.11 | PGAM2 or PGAM1 or BPGM or PGAM4 | 2840859, 6322090, 9688259 Closed in the default model.
MAR04368 | 1,3-bisphospho-D-glycerate + ADP <=> 3-phospho-D-glycerate + ATP | cytosol | 2.7.2.3 | CRISP3 or PGK1 or MIA3 or PGK2 | 367367, 4203909
MAR04370 | 1,3-bisphospho-D-glycerate + H2O => 3-phospho-D-glycerate + H+ + Pi | cytosol | 3.6.1.7 | ACYP1 or ACYP2 | -
MAR04371 | 1,3-bisphospho-D-glycerate => 2,3-bisphospho-D-glycerate + H+ | cytosol | 5.4.2.1, 5.4.2.4 | PGAM2 or PGAM1 or BPGM or PGAM4 | -
MAR04372 | 2,3-bisphospho-D-glycerate + H2O => 3-phospho-D-glycerate + Pi | cytosol | 3.1.3.13 | BPGM | - Closed in the default model.
MAR04373 | 1,3-bisphospho-D-glycerate + H+ + NADH <=> GAP + NAD+ + Pi | cytosol | 1.2.1.12 | GAPDHS or GAPDH | 12027953, 14993695, 3370218, 7144574
MAR04375 | DHAP + GAP <=> fructose-1,6-bisphosphate | cytosol | 4.1.2.13 | ALDOC or ALDOB or ALDOA or LOC112694756 | 10641038, 10797566, 12417303, 12676688, 1392515, 2752067
MAR04377 | fructose-1,6-bisphosphate + H2O => fructose-6-phosphate + Pi | cytosol | 3.1.3.11 | FBP2 or FBP1 | 15295071, 214743, 3032541 Closed in the default model.
MAR04379 | ATP + fructose-6-phosphate => ADP + fructose-1,6-bisphosphate + H+ | cytosol | 2.7.1.11 | PFKP or PFKL or PFKM | 12049998, 5667967 Closed in the default model.
MAR04301 | fructose-6-phosphate + UTP => fructose-1,6-bisphosphate + H+ + UDP | cytosol | 2.7.1.11 | PFKP or PFKL or PFKM or CFAP410 | 11945275, 4276999 Closed in the default model.
MAR04381 | fructose-6-phosphate <=> glucose-6-phosphate | cytosol | 5.3.1.9 | GPI | 2272676, 2843500
MAR04396 | glucose-1-phosphate <=> glucose-6-phosphate | cytosol | 5.4.2.2, 5.4.2.5, 5.4.2.6, 5.2.2.2 | PGM1 or PGM5 or PGM2 | 600270
MAR07748 | beta-D-glucose-6-phosphate <=> glucose-6-phosphate | cytosol | 5.3.1.9 | GPI | -
MAR07749 | beta-D-glucose-6-phosphate <=> fructose-6-phosphate | cytosol | 5.3.1.9 | GPI | -
MAR04391 | DHAP <=> GAP | cytosol | 5.3.1.1 | TPI1 | 1168838, 15262334, 15522269, 1959537, 2339591
MAR04521 | glucose-6-phosphate + H2O => glucose + Pi | endoplasmic reticulum | 3.1.3.9 | G6PC1 or G6PC3 or G6PC2 | 12101013, 12485600, 1662952, 6291517, 6321405, 6935637
MAR06410 | H+ + lipoamide + pyruvate => CO2 + S-acetyldihydrolipoamide | mitochondria | 1.2.4.1 | (PDHA1 and PDHB) or (PDHA2 and PDHB) | 18032470, 2323578, 2748588
MAR06412 | CoA + S-acetyldihydrolipoamide => acetyl-CoA + dihydrolipoamide | mitochondria | 2.3.1.12 | (DLD and PDHA1 and DLAT and PDHB) or (DLD and DLAT and PDHA2 and PDHB) | 12108679, 14741190
MAR07745 | beta-D-glucose <=> glucose | cytosol | 5.1.3.3 | GALM | -
MAR04394 | ATP + glucose => ADP + glucose-6-phosphate + H+ | cytosol | 2.7.1.1, 2.7.1.2, 2.7.1.147 | GCK or HKDC1 or HK1 or ADPGK or HK2 or HK3 | 16906315, 7061426, 7150652, 8717435 Closed in the default model.
MAR07746 | ATP + beta-D-glucose => ADP + beta-D-glucose-6-phosphate + H+ | cytosol | 2.7.1.1, 2.7.1.2 | GCK or HKDC1 or HK1 or HK2 or HK3 | - Closed in the default model.
MAR07747 | ADP + beta-D-glucose => AMP + beta-D-glucose-6-phosphate + H+ | cytosol | 2.7.1.147 | ADPGK | -
MAR08360 | ethanol + H2O2 => acetaldehyde + 2 H2O | peroxisome | 1.11.1.6 | CAT | -
MAR08757 | ethanol + H+ + NADPH + O2 => acetaldehyde + 2 H2O + NADP+ | cytosol | - | CYP2E1 | - Closed in the default model.
Glycerol-3-Phosphate Dehydrogenase (FAD), Mitochondrial | FAD [mitochondria] + sn-glycerol-3-phosphate [cytosol] => DHAP [cytosol] + FADH2 [mitochondria] | several | 1.1.99.5 | GPD2 | 11385633, 8549872
MAR04355 | DHAP + erythrose-4-phosphate => sedoheptulose-1,7-bisphosphate | cytosol | 4.1.2.13 | ALDOC or ALDOB or ALDOA or LOC112694756 | 10214945, 2198022, 4052378, 4084320, 6952783 Closed in the default model.